Folate biosynthesis in Streptococcus pyogenes M1 GAS
Subsystem of 160490.10 (emmamglass/PATHGENN), a genome-scale metabolic model of Streptococcus pyogenes M1 GAS. It holds 12 reactions and 9 genes.
The model file names no subsystems; reactions are grouped by the subsystem or pathway that their identifiers have in BiGG, VMH, KEGG or MetaCyc, so a group may be only a fragment of its pathway.
The model names genes by KEGG entries, such as fva:FV113G1_34140. These are probably homologs, not this organism's own genes.

1. Gtp 8,9-Hydrolase, EC 3.5.4.16
   GTP + H2O → Formamidopyrimidine nucleoside triphosphate + H+  (cytosol)
   Genes: fva:FV113G1_34140 or spya:A20_0860

2. Formamidopyrimidine Nucleoside Triphosphate Amidohydrolase, EC 3.5.4.16
   H2O + Formamidopyrimidine nucleoside triphosphate ⇌ Formate + 2,5-Diaminopyrimidine nucleoside triphosphate + H+  (cytosol)
   Genes: fva:FV113G1_34140 or spya:A20_0860

3. 2,5-Diaminopyrimidine Nucleoside Triphosphate Mutase, EC 3.5.4.16
   2,5-Diaminopyrimidine nucleoside triphosphate ⇌ 2,5-Diamino-6-(5'-triphosphoryl-3',4'-trihydroxy-2'-oxopentyl)- amino-4-oxopyrimidine  (cytosol)
   Genes: fva:FV113G1_34140 or spya:A20_0860

4. 2-Amino-4-Hydroxy-6-(Erythro-1,2,3-Trihydroxypropyl) Dihydropteridine Triphosphate Hydrolase, EC 3.5.4.16
   2,5-Diamino-6-(5'-triphosphoryl-3',4'-trihydroxy-2'-oxopentyl)- amino-4-oxopyrimidine → 7,8-Dihydroneopterin 3'-triphosphate + H2O  (cytosol)
   Genes: fva:FV113G1_34140 or spya:A20_0860

5. Dihydroneopterin triphosphate pyrophosphatase, EC 3.6.1.-, 3.6.1.67
   H2O + 7,8-Dihydroneopterin 3'-triphosphate → Dihydroneopterin phosphate + PPi + H+  (cytosol)
   Genes: fre:Franean1_4065

6. Aminodeoxychorismate Synthase, EC 2.6.1.85
   L-Glutamine + Chorismate ⇌ ADC + L-Glutamate  (cytosol)
   Genes: spy:SPy_1990

7. 7,8-dihydrofolate synthetase, EC 6.3.2.12, 6.3.2.17
   L-Glutamate + Dihydropteroate + ATP → Dihydrofolate + ADP + Phosphate + H+  (cytosol)
   Genes: spy:SPy_0814 or spy:SPy_1096

8. Aminodeoxychorismate Lyase, EC 4.1.3.38
   ADC → ABEE + Pyruvate + H+  (cytosol)
   Genes: spy:SPy_1990

9. (2-amino-4-hydroxy-7,8-dihydropteridin-6-yl)methyl-diphosphate:4-aminobenzoate 2-amino-4-hydroxydihydropteridine-6-methenyltransferase, EC 2.5.1.15
   ABEE + 2-Amino-4-hydroxy-6-hydroxymethyl-7-8-dihydropteridinediphosphate → PPi + Dihydropteroate  (cytosol)
   Genes: spy:SPy_1098

10. 2-Amino-4-hydroxy-6-hydroxymethyl-7,8-dihydropteridine:4-, EC 2.5.1.15
   ABEE + 6-hydroxymethyl dihydropterin ⇌ H2O + Dihydropteroate  (cytosol)
   Genes: spy:SPy_1098

11. Dihydroneopterin Aldolase, EC 4.1.2.25
   Dihydroneopterin ⇌ Glycolaldehyde + 6-hydroxymethyl dihydropterin  (cytosol)
   Genes: spy:SPy_1099

12. 2-amino-4-hydroxy-6-hydroxymethyldihydropteridine diphosphokinase, EC 2.7.6.3
   6-hydroxymethyl dihydropterin + ATP ⇌ 2-Amino-4-hydroxy-6-hydroxymethyl-7-8-dihydropteridinediphosphate + AMP + 2 H+  (cytosol)
   Genes: spy:SPy_1100